Fatty Acid Degradation in an organism or community that the file does not name
Subsystem of ZS_bin_24_pep (JianfengLiu1/Biohydrogen_GEMs_iMeta), a genome-scale metabolic model of an organism or community that the file does not name. It holds 6 reactions and 3 genes.
The model file names no subsystems; reactions are grouped by the subsystem or pathway that their identifiers have in BiGG, VMH, KEGG or MetaCyc, so a group may be only a fragment of its pathway.

reaction | equation | compartment | EC | gene rule | PMID
Acyl-CoA dehydrogenase (butanoyl-CoA) | Crotonoyl-CoA + H+ + NADH → Butanoyl-CoA + NAD+ | cytosol | 1.3.1.44, 1.3.1.9, 1.3.99.2 | ZS_bin_24_GM000193 | -
Acyl-CoA dehydrogenase (hexanoyl-CoA) | H+ + Trans-Hex-2-enoyl-CoA + NADH ⇌ Hexanoyl-CoA (n-C6:0CoA) + NAD+ | cytosol | 1.3.1.44 | ZS_bin_24_GM000193 | -
Acyl-CoA dehydrogenase (octanoyl-CoA) | NAD+ + Octanoyl-CoA (n-C8:0CoA) ⇌ H+ + NADH + Trans-Oct-2-enoyl-CoA | cytosol | 1.3.99.3 | ZS_bin_24_GM000193 | -
Fatty acid  CoA ligase  tetradecanoate | ATP + CoA + Tetradecanoate (n-C14:0) → AMP + Diphosphate + Tetradecanoyl-CoA (n-C14:0CoA) | cytosol | - | ZS_bin_24_GM000068 | -
Acyl-CoA dehydrogenase (tetradecanoyl-CoA) | NAD+ + Tetradecanoyl-CoA (n-C14:0CoA) ⇌ H+ + NADH + Trans-Tetradec-2-enoyl-CoA | cytosol | 1.3.99.3 | ZS_bin_24_GM000193 | -
HBCH | (S)-3-Hydroxybutanoyl-CoA + 4 H+ → Crotonyl-CoA + H2O | cytosol | - | ZS_bin_24_GM000057 | -